Thiamine metabolism in an organism or community that the file does not name
Subsystem of SRR9222324.asm1 (Gibbons-Lab/2021_microbiome_course_data), a genome-scale metabolic model of an organism or community that the file does not name. It holds 4 reactions and 1 gene.
The model file names no subsystems; reactions are grouped by the subsystem or pathway that their identifiers have in BiGG, VMH, KEGG or MetaCyc, so a group may be only a fragment of its pathway.

- H2O + Thiamin monophosphate => Phosphate + Thiamin in the cytosol. Thiamin phosphatase (EC 3.1.3.2), no gene assigned.
- ATP + Thiamin => AMP + H+ + Thiamine diphosphate in the cytosol. Thiamine diphosphokinase (EC 2.7.6.2), encoded by k141_39_393.
- H2O + Thiamin => 4-Amino-5-hydroxymethyl-2-methylpyrimidine + 4-Methyl-5-(2-hydroxyethyl)-thiazole + H+ in the cytosol. Thiaminase (EC 3.5.99.2), no gene assigned.
- 5-amino-1-(5-phospho-D-ribosyl)imidazole + 2 H+ => 4-Amino-5-hydroxymethyl-2-methylpyrimidine + Glycolaldehyde + Phosphate in the cytosol. 4 amino 5 hydroxymethyl 2 methylpyrimidine synthetase, no gene assigned.